One subsystem of Path2Models BMID000000142279, a genome-scale metabolic model of Taylorella equigenitalis 14/56: 1 reaction and 1 gene.
The model assigns no subsystems; reactions are grouped by the KEGG pathway of their KEGG reaction, so a group may be only a fragment of its pathway. Arrows are two-way because the pipeline did not curate directions.

1. R07671, EC 2.7.1.69
   ascorbate + Protein N(pi)-phospho-L-histidine ⇌ Protein histidine + L-ascorbate-6-phosphate  (intracellular)
   Genes: KUK_0212

Subsystem: Ascorbate and aldarate metabolism